Arginine and proline metabolism in an organism or community that the file does not name
Subsystem of SRR9275396.asm1 (Gibbons-Lab/2021_microbiome_course_data), a genome-scale metabolic model of an organism or community that the file does not name. It holds 37 reactions and 22 genes.
The model file names no subsystems; reactions are grouped by the subsystem or pathway that their identifiers have in BiGG, VMH, KEGG or MetaCyc, so a group may be only a fragment of its pathway.

1. Acetylglutamate kinase (ACGK), EC 2.7.2.8
   N-Acetyl-L-glutamate + ATP => N-Acetyl-L-glutamyl 5-phosphate + ADP  (cytosol)
   Genes: k141_12_63

2. N-acetyl-g-glutamyl-phosphate reductase (AGPR), EC 1.2.1.38
   N-Acetyl-L-glutamate 5-semialdehyde + Nicotinamide adenine dinucleotide phosphate + Phosphate <=> N-Acetyl-L-glutamyl 5-phosphate + H+ + Nicotinamide adenine dinucleotide phosphate - reduced  (cytosol)
   Genes: k141_59_35

3. Acetylornithine transaminase (ACOTA), EC 2.6.1.11
   N2-Acetyl-L-ornithine + 2-Oxoglutarate <=> N-Acetyl-L-glutamate 5-semialdehyde + L-Glutamate  (cytosol)
   Genes: k141_59_34 or k141_93_138

4. Glutamate 5-kinase (GLU5K), EC 2.7.2.11
   ATP + L-Glutamate => ADP + L-Glutamate 5-phosphate  (cytosol)
   Genes: k141_95_5 or k141_95_6

5. Glutamate-5-semialdehyde dehydrogenase (G5SD), EC 1.2.1.41
   L-Glutamate 5-phosphate + H+ + Nicotinamide adenine dinucleotide phosphate - reduced => L-Glutamate 5-semialdehyde + Nicotinamide adenine dinucleotide phosphate + Phosphate  (cytosol)
   Genes: k141_95_6

6. L-glutamate 5-semialdehyde dehydratase (spontaneous) (G5SADs)
   L-Glutamate 5-semialdehyde => 1-Pyrroline-5-carboxylate + H2O + H+  (cytosol)
   Genes: none (spontaneous)

7. 1-pyrroline-5-carboxylate dehydrogenase (P5CD), EC 1.2.1.88, 1.5.1.12
   1-Pyrroline-5-carboxylate + 2 H2O + Nicotinamide adenine dinucleotide => L-Glutamate + H+ + Nicotinamide adenine dinucleotide - reduced  (cytosol)
   Genes: k141_148_31

8. Ornithine transaminase (ORNTA), EC 2.6.1.13
   2-Oxoglutarate + Ornithine <=> L-Glutamate 5-semialdehyde + L-Glutamate  (cytosol)
   Genes: k141_59_34 or k141_93_138

9. Pyrroline-5-carboxylate reductase (P5CR), EC 1.5.1.2
   1-Pyrroline-5-carboxylate + 2 H+ + Nicotinamide adenine dinucleotide phosphate - reduced => Nicotinamide adenine dinucleotide phosphate + L-Proline  (cytosol)
   Genes: k141_59_33

10. Proline dehydrogenase (PROD2), EC 1.5.-.-, 1.5.99.8
   Flavin adenine dinucleotide oxidized + L-Proline => 1-Pyrroline-5-carboxylate + Flavin adenine dinucleotide reduced + H+  (cytosol)
   Genes: k141_148_31

11. Pyrroline-5-carboxylate reductase(nadh) (P5CRx), EC 1.5.1.2, 1.5.99.8
   1-Pyrroline-5-carboxylate + 2 H+ + Nicotinamide adenine dinucleotide - reduced => Nicotinamide adenine dinucleotide + L-Proline  (cytosol)
   Genes: k141_59_33

12. Proline dehydrogenase (q8) (PROD3)
   L-Proline + Ubiquinone-8 => 1-Pyrroline-5-carboxylate + H+ + Ubiquinol-8  (cytosol)
   Genes: k141_148_31

13. Glutamate 5 semialdehyde dehydrogenase (G5SD2), EC 1.2.1.41
   L-Glutamate 5-phosphate + H+ + Nicotinamide adenine dinucleotide - reduced => L-Glutamate 5-semialdehyde + Nicotinamide adenine dinucleotide + Phosphate  (cytosol)
   Genes: k141_95_6

14. Aminopeptidase (pro-gly) (AMPTASEPG)
   H2O + L-Prolinylglycine => Glycine + L-Proline  (cytosol)
   Genes: k141_125_76 or k141_83_229

15. Arginine decarboxylase (ARGDCpp), EC 4.1.1.19
   L-Arginine + H+ => Agmatine + CO2  (periplasm)
   Genes: k141_12_64

16. Carbamoyl-phosphate synthase (glutamine-hydrolysing) (CBPS), EC 6.3.5.5
   2 ATP + L-Glutamine + H2O + Bicarbonate => 2 ADP + Carbamoyl phosphate + L-Glutamate + 2 H+ + Phosphate  (cytosol)
   Genes: k141_46_36 or k141_90_161 or k141_90_162 or (k141_46_36 and k141_90_162) or (k141_90_161 and k141_90_162)

17. Ornithine carbamoyltransferase (OCBT), EC 2.1.3.3
   Carbamoyl phosphate + Ornithine <=> L-Citrulline + H+ + Phosphate  (cytosol)
   Genes: k141_95_7

18. Argininosuccinate synthase (ARGSS), EC 6.3.4.5
   L-Aspartate + ATP + L-Citrulline => AMP + N(omega)-(L-Arginino)succinate + H+ + Diphosphate  (cytosol)
   Genes: k141_153_287 or k141_59_36

19. Argininosuccinate lyase (ARGSL), EC 4.3.2.1
   N(omega)-(L-Arginino)succinate <=> L-Arginine + Fumarate  (cytosol)
   Genes: k141_153_287

20. Arginine decarboxylase (ARGDC), EC 4.1.1.19
   L-Arginine + H+ => Agmatine + CO2  (cytosol)
   Genes: k141_12_64

21. L Arginine pyruvate transaminase (ARUH), EC 2.6.1.84
   L-Arginine + Pyruvate <=> 2-Oxoarginine + L-Alanine  (cytosol)
   Genes: k141_85_21

22. 5-methylthioribose kinase (MTRK), EC 2.7.1.100
   5-Methylthio-D-ribose + ATP => 5-Methylthio-5-deoxy-D-ribose 1-phosphate + ADP + H+  (cytosol)

23. 5-methylthioribose-1-phosphate isomerase (MTRI), EC 5.3.1.23
   5-Methylthio-5-deoxy-D-ribose 1-phosphate <=> 5-Methylthio-5-deoxy-D-ribulose 1-phosphate  (cytosol)

24. 5-Methylthio-5-deoxy-D-ribulose 1-phosphate dehydratase (MDRPD), EC 4.2.1.109
   5-Methylthio-5-deoxy-D-ribulose 1-phosphate => 2,3-diketo-5-methylthio-1-phosphopentane + H2O  (cytosol)

25. Putrescine Transaminase (PTRCTA), EC 2.6.1.29, 2.6.1.82
   2-Oxoglutarate + Putrescine => 4-Aminobutanal + L-Glutamate  (cytosol)
   Genes: k141_40_50

26. Aminobutyraldehyde dehydrogenase (ABUTD), EC 1.2.1.-, 1.2.1.19, 1.2.1.3
   4-Aminobutanal + H2O + Nicotinamide adenine dinucleotide => 4-Aminobutanoate + 2 H+ + Nicotinamide adenine dinucleotide - reduced  (cytosol)
   Genes: k141_125_206

27. 4-aminobutyrate transaminase (ABTA), EC 2.6.1.19
   4-Aminobutanoate + 2-Oxoglutarate => L-Glutamate + Succinic semialdehyde  (cytosol)
   Genes: k141_40_50 or k141_93_138

28. Succinate-semialdehyde dehydrogenase (NAD) (SSALx), EC 1.2.1.16, 1.2.1.24
   H2O + Nicotinamide adenine dinucleotide + Succinic semialdehyde => 2 H+ + Nicotinamide adenine dinucleotide - reduced + Succinate  (cytosol)
   Genes: k141_125_206

29. Succinate-semialdehyde dehydrogenase (NADP) (SSALy), EC 1.2.1.16, 1.2.1.79
   H2O + Nicotinamide adenine dinucleotide phosphate + Succinic semialdehyde => 2 H+ + Nicotinamide adenine dinucleotide phosphate - reduced + Succinate  (cytosol)
   Genes: k141_125_206 or k141_148_31

30. L erythro 4 Hydroxyglutamate2 oxoglutarate aminotransferase (EHGLAT), EC 2.6.1.23
   2-Oxoglutarate + L erythro 4 Hydroxyglutamate => 4 Hydroxy 2 oxoglutarate + L-Glutamate  (cytosol)
   Genes: k141_0_49 or k141_85_21 or k141_90_21

31. L hydroxyproline reductase  NAD (HPROa), EC 1.5.1.12, 1.5.1.2
   L 1 Pyrroline 3 hydroxy 5 carboxylate + 2 H+ + Nicotinamide adenine dinucleotide - reduced => Trans 4 Hydroxy L proline + Nicotinamide adenine dinucleotide  (cytosol)
   Genes: k141_59_33

32. L hydroxyproline reductase  NADP (HPROb), EC 1.5.1.12, 1.5.1.2
   L 1 Pyrroline 3 hydroxy 5 carboxylate + 2 H+ + Nicotinamide adenine dinucleotide phosphate - reduced <=> Trans 4 Hydroxy L proline + Nicotinamide adenine dinucleotide phosphate  (cytosol)
   Genes: k141_59_33

33. Trans-4-Hydroxy-L-proline:NAD+ 5-oxidoreductase Arginine and proline metabolism EC:1.5.1.2 (HPROx), EC 1.5.1.12
   Trans 4 Hydroxy L proline + Nicotinamide adenine dinucleotide <=> L 1 Pyrroline 3 hydroxy 5 carboxylate + 2 H+ + Nicotinamide adenine dinucleotide - reduced  (cytosol)
   Genes: k141_148_31 or k141_59_33

34. L-1-pyrroline-3-hydroxy-5-carboxylate dehydrogenase (PHCD), EC 1.2.1.88, 1.5.1.12
   L 1 Pyrroline 3 hydroxy 5 carboxylate + 2 H2O + Nicotinamide adenine dinucleotide => L erythro 4 Hydroxyglutamate + H+ + Nicotinamide adenine dinucleotide - reduced  (cytosol)
   Genes: k141_148_31

35. PY5CCR
   L 1 Pyrroline 3 hydroxy 5 carboxylate + Nicotinamide adenine dinucleotide - reduced + 2 H+ => Trans 4 Hydroxy L proline + Nicotinamide adenine dinucleotide  (cytosol)
   Genes: k141_59_33

36. PY5CCR2
   L 1 Pyrroline 3 hydroxy 5 carboxylate + Nicotinamide adenine dinucleotide phosphate - reduced + 2 H+ => Trans 4 Hydroxy L proline + Nicotinamide adenine dinucleotide phosphate  (cytosol)
   Genes: k141_59_33

37. PY5CDHE
   L 1 Pyrroline 3 hydroxy 5 carboxylate + 2 H2O + Nicotinamide adenine dinucleotide phosphate => L erythro 4 Hydroxyglutamate + H+ + Nicotinamide adenine dinucleotide phosphate - reduced  (cytosol)
   Genes: k141_148_31

Genes: k141_40_50, k141_93_138, k141_125_206, k141_12_63, k141_59_34, k141_59_35, k141_125_76, k141_83_229, k141_12_64, k141_153_287, k141_59_36, k141_85_21, k141_46_36, k141_90_161, k141_90_162, k141_0_49, k141_90_21, k141_95_6, k141_95_5, k141_59_33, k141_148_31, k141_95_7